One subsystem of Lactobacillus casei strain BM-LC14617 (Tjmoutinho/Lactobacillus), a genome-scale metabolic model of Lacticaseibacillus casei: 11 reactions and 13 genes.
The model file names no subsystems; reactions are grouped by the subsystem or pathway that their identifiers have in BiGG, VMH, KEGG or MetaCyc, so a group may be only a fragment of its pathway.

reaction | equation | compartment | EC | gene rule | PMID
Methylthioadenosine methylthioribohydrolase | H2O + 5-Methylthioadenosine <=> Adenine + 5-Methylthio-D-ribose | cytosol | 3.2.2.16, 3.2.2.9 | 1582__SBML_DOT1SBML_DOT__peg_._1054 and 1582__SBML_DOT1SBML_DOT__peg_._1054 | -
S-Adenosyl-L-homocysteine homocysteinylribohydrolase | H2O + S-Adenosyl-homocysteine <=> Adenine + S-Ribosylhomocysteine | cytosol | 3.2.2.9 | 1582__SBML_DOT1SBML_DOT__peg_._1054 and 1582__SBML_DOT1SBML_DOT__peg_._1054 | -
ATP:S5-methyl-5-thio-D-ribose 1-phosphotransferase | ATP + 5-Methylthio-D-ribose <=> ADP + H+ + methylthioribose-1-phosphate | cytosol | 2.7.1.100 | 1582__SBML_DOT1SBML_DOT__peg_._1455 | -
3-Mercaptolactate:NAD+ oxidoreductase | NAD + 3-Mercaptolactate <=> NADH + H+ + Mercaptopyruvate | cytosol | 1.1.1.27 | 1582__SBML_DOT1SBML_DOT__peg_._2163 or 1582__SBML_DOT1SBML_DOT__peg_._2223 or 1582__SBML_DOT1SBML_DOT__peg_._307 or 1582__SBML_DOT1SBML_DOT__peg_._907 | -
S-Adenosyl-L-homocysteine hydrolase | H2O + S-Adenosyl-homocysteine <=> Homocysteine + Adenosine | cytosol | 3.3.1.1 | 1582__SBML_DOT1SBML_DOT__peg_._1081 | -
5-Methyltetrahydropteroyltri-L-glutamate:L-homocysteine S-methyltransferase | Homocysteine + 5-Methyltetrahydropteroyltri-L-glutamate <=> L-Methionine + Tetrahydropteroyltri-L-glutamate | cytosol | 2.1.1.14 | 1582__SBML_DOT1SBML_DOT__peg_._2078 | -
ATP:L-methionine S-adenosyltransferase | H2O + ATP + L-Methionine => Phosphate + PPi + S-Adenosyl-L-methionine + H+ | cytosol | 2.5.1.6 | 1582__SBML_DOT1SBML_DOT__peg_._2573 | -
5-Methyltetrahydrofolate:L-homocysteine S-methyltransferase | Homocysteine + 5-Methyltetrahydrofolate => L-Methionine + Tetrahydrofolate | cytosol | 2.1.1.13 | - | -
Succinyl-CoA:L-homoserine O-succinyltransferase | Succinyl-CoA + L-Homoserine => CoA + O-Succinyl-L-homoserine | cytosol | 2.3.1.46 | 1582__SBML_DOT1SBML_DOT__peg_._2112 | -
O3-acetyl-L-serine:hydrogen-sulfide 2-amino-2-carboxyethyltransferase | H2S + O-Acetyl-L-serine => Acetate + L-Cysteine | cytosol | 2.5.1.47, 2.5.1.65 | 1582__SBML_DOT1SBML_DOT__peg_._2111 | -
L-Cysteine hydrogen-sulfide-lyase (deaminating; pyruvate-forming) | H2O + L-Cysteine => NH3 + Pyruvate + H+ + H2S | cytosol | 4.1.99.1, 4.4.1.1, 4.4.1.28 | 1582__SBML_DOT1SBML_DOT__peg_._2103 or 1582__SBML_DOT1SBML_DOT__peg_._600 | -

Genes: 1582__SBML_DOT1SBML_DOT__peg_._1054, 1582__SBML_DOT1SBML_DOT__peg_._2111, 1582__SBML_DOT1SBML_DOT__peg_._2078, 1582__SBML_DOT1SBML_DOT__peg_._2103, 1582__SBML_DOT1SBML_DOT__peg_._600, 1582__SBML_DOT1SBML_DOT__peg_._2573, 1582__SBML_DOT1SBML_DOT__peg_._1455, 1582__SBML_DOT1SBML_DOT__peg_._2163, 1582__SBML_DOT1SBML_DOT__peg_._2223, 1582__SBML_DOT1SBML_DOT__peg_._307, 1582__SBML_DOT1SBML_DOT__peg_._907, 1582__SBML_DOT1SBML_DOT__peg_._1081, 1582__SBML_DOT1SBML_DOT__peg_._2112

Subsystem: Cysteine and methionine metabolism